AGORA2 Enterococcus faecalis B4411: Pyruvate metabolism
Organism: Enterococcus faecalis B4411
17 reactions and 23 genes.

1. acetaldehyde dehydrogenase (acetylating) (ACALD), EC 1.2.1.10
   Acetaldehyde + CoA + NAD+ <=> Acetyl-CoA + H+ + NADH  (cytosol)
   Genes: SQI_RS10100 or SQI_RS13700

2. Acetyl-CoA:carbon-dioxide ligase (ADP-forming) (ACCOACL), EC 6.4.1.2
   Acetyl-CoA + Carboxybiotin-carboxyl-carrier protein => Holocarboxylase (biotin covalent bound to Lys residue of apoC) + Malonyl-CoA  (cytosol)
   Genes: SQI_RS19220 and SQI_RS19215

3. Pyruvate-flavodoxin oxidoreductase (EC 1.2.7.-) (POR4), EC 1.2.7.1
   Acetyl-CoA + CO2 + Reduced ferredoxin <=> CoA + Oxidized ferredoxin + H+ + Pyruvate  (cytosol)
   Genes: SQI_RS17740 or SQI_RS16250

4. pyruvate formate lyase (PFL), EC 2.3.1.54
   CoA + Pyruvate => Acetyl-CoA + Formate  (cytosol)
   Genes: SQI_RS13645 or SQI_RS13640

5. phosphotransacetylase (PTAr), EC 2.3.1.8
   Acetyl-CoA + phosphate <=> Acetyl phosphate + CoA  (cytosol)
   Genes: SQI_RS10345

6. acetate kinase (ACKr), EC 2.7.2.1
   Acetate + ATP <=> Acetyl phosphate + ADP  (cytosol)
   Genes: SQI_RS15375

7. alcohol dehydrogenase (glycerol) (ALCD19), EC 1.1.1.1
   D-Glyceraldehyde + H+ + NADH <=> Glycerol + NAD+  (cytosol)
   Genes: SQI_RS10100 or SQI_RS13745 or SQI_RS14640

8. alcohol dehydrogenase (butanol) (ALCD4), EC 1.1.1.-
   butanol + NAD+ <=> Butanal + H+ + NADH  (cytosol)
   Genes: unknown gene and SQI_RS06675

9. Dihydroxyacetone phosphotransferase (DHAPT), EC 2.7.1.121
   glycerone + Phosphoenolpyruvate => Dihydroxyacetone phosphate + Pyruvate  (cytosol)
   Genes: SQI_RS12430 or SQI_RS12430 or SQI_RS12440 or SQI_RS12435

10. Methylglyoxal Synthase (MGSA), EC 4.2.3.3
   Dihydroxyacetone phosphate => methylglyoxal + phosphate  (cytosol)
   Genes: SQI_RS10295

11. Lactoylglutathione Lyase (LGTHL), EC 4.4.1.5
   Reduced glutathione + methylglyoxal => (R)-S-lactoylglutathionate(1-)  (cytosol)
   Genes: SQI_RS11355

12. Hydroxyacylglutathione Hydrolase (GLYOX), EC 3.1.2.6
   H2O + (R)-S-lactoylglutathionate(1-) => Reduced glutathione + H+ + D-lactate  (cytosol)
   Genes: SQI_RS17295

13. Lactaldehyde Dehydrogenase (LCADi), EC 1.2.1.22
   H2O + (S)-lactaldehyde + NAD+ => 2 H+ + L-lactate + NADH  (cytosol)
   Genes: SQI_RS06955

14. L-Lactate dehydrogenase, irreversible (L_LACD)
   2 Ferricytochrome c + L-lactate => 2 Ferrocytochrome C + 2 H+ + Pyruvate  (cytosol)
   Genes: SQI_RS08885 or SQI_RS06960

15. L-Lactate dehydrogenase (ubiquinone) (L_LACD2), EC 1.1.2.3
   L-lactate + Ubiquinone-8 => Pyruvate + Ubiquinol-8  (cytosol)
   Genes: SQI_RS08885 or SQI_RS06960

16. L-Lactate dehydrogenase (menaquinone) (L_LACD3), EC 1.1.2.3
   L-lactate + Menaquinone 8 => Menaquinol 8 + Pyruvate  (cytosol)
   Genes: SQI_RS08885 or SQI_RS06960

17. Malic Enzyme (NADP) (ME2), EC 1.1.1.40
   L-malate + NADP+ => CO2 + NADPH + Pyruvate  (cytosol)
   Genes: SQI_RS11680